Heavy Metal Tolerance in an organism or community that the file does not name
Subsystem of Mergem of iABA974 (mergem v1.1.0) (AzizBenA/iABA974_SoF1_GEM), a genome-scale metabolic model of an organism or community that the file does not name. It holds 5 reactions and 2 genes.
The model file names no subsystems; reactions are grouped by the subsystem or pathway that their identifiers have in BiGG, VMH, KEGG or MetaCyc, so a group may be only a fragment of its pathway.

- Cadmium [cytosol] + H+ [periplasm] => Cadmium [extracellular space] + H+ [cytosol]. Cadmium  Cd2  transport out via proton antiport  cytosolexternal, encoded by AAFOLC_10360.
- Cadmium [periplasm] + H+ [periplasm] => Cadmium [extracellular space] + H+ [cytosol]. Cadmium  Cd2  transport out via proton antiport  periplasmexternal, encoded by AAFOLC_10360.
- Copper [cytosol] + H+ [periplasm] + Potassium [periplasm] => Copper [periplasm] + H+ [cytosol] + Potassium [cytosol]. Copper  Cu2  transport out via proton antiport  periplasm, encoded by AAFOLC_10860.
- H+ [periplasm] + Zinc [cytosol] => H+ [cytosol] + Zinc [extracellular space]. Zinc  Zn2  transport out via proton antiport  cytosolexternal, encoded by AAFOLC_10360.
- H+ [periplasm] + Zinc [periplasm] => H+ [cytosol] + Zinc [extracellular space]. Zinc  Zn2  transport out via proton antiport  periplasmexternal, encoded by AAFOLC_10360.

Genes: AAFOLC_10360, AAFOLC_10860